Valine, leucine, and isoleucine metabolism in an organism or community that the file does not name
Subsystem of SRR9222442.asm1 (Gibbons-Lab/2021_microbiome_course_data), a genome-scale metabolic model of an organism or community that the file does not name. It holds 25 reactions and 34 genes.
The model file names no subsystems; reactions are grouped by the subsystem or pathway that their identifiers have in BiGG, VMH, KEGG or MetaCyc, so a group may be only a fragment of its pathway.

1. L 3 aminoisobutyrate transaminase
   L-Alanine + (S)-Methylmalonate semialdehyde <-> L-3-Amino-isobutanoate + Pyruvate  (cytosol)
   Genes: k141_1016_9

2. 2-aceto-2-hydroxybutanoate synthase, EC 2.2.1.6
   2-Oxobutanoate + H+ + Pyruvate -> (S)-2-Aceto-2-hydroxybutanoate + CO2  (cytosol)
   Genes: k141_111_13 or k141_274_144 or k141_681_224 or k141_681_87 or k141_85_28 or (k141_274_143 and k141_274_144) or (k141_85_28 and k141_85_29)

3. Ketol-acid reductoisomerase (2-Acetolactate), EC 1.1.1.86
   (S)-2-Aceto-2-hydroxybutanoate + H+ + Nicotinamide adenine dinucleotide phosphate - reduced <-> (R)-2,3-Dihydroxy-3-methylpentanoate + Nicotinamide adenine dinucleotide phosphate  (cytosol)
   Genes: k141_274_138

4. Dihydroxy-acid dehydratase (2,3-dihydroxy-3-methylpentanoate), EC 4.2.1.9
   (R)-2,3-Dihydroxy-3-methylpentanoate -> (S)-3-Methyl-2-oxopentanoate + H2O  (cytosol)
   Genes: k141_274_141

5. Isoleucine transaminase, EC 2.6.1.42
   2-Oxoglutarate + L-Isoleucine <-> (S)-3-Methyl-2-oxopentanoate + L-Glutamate  (cytosol)
   Genes: k141_274_142 or k141_609_2

6. Leucine transaminase, EC 2.6.1.42, 2.6.1.6, 2.6.1.67
   2-Oxoglutarate + L-Leucine <-> 4-Methyl-2-oxopentanoate + L-Glutamate  (cytosol)
   Genes: k141_274_142 or k141_609_2 or k141_681_206

7. Leucine transaminase (irreversible), EC 2.6.1.42, 2.6.1.6, 2.6.1.67
   4-Methyl-2-oxopentanoate + L-Glutamate -> 2-Oxoglutarate + L-Leucine  (cytosol)
   Genes: k141_274_142 or k141_2_169

8. Valine transaminase, EC 2.6.1.42, 2.6.1.6
   2-Oxoglutarate + L-Valine <-> 3-Methyl-2-oxobutanoate + L-Glutamate  (cytosol)
   Genes: k141_1132_2 or k141_274_142 or k141_609_2 or k141_681_206

9. 2-isopropylmalate synthase, EC 2.3.3.13
   3-Methyl-2-oxobutanoate + Acetyl-CoA + H2O -> 3-Carboxy-3-hydroxy-4-methylpentanoate + Coenzyme A + H+  (cytosol)
   Genes: k141_299_45 or k141_967_1

10. 2-isopropylmalate hydratase, EC 4.2.1.33
   2-Isopropylmaleate + H2O <-> 3-Carboxy-3-hydroxy-4-methylpentanoate  (cytosol)
   Genes: k141_299_42 or k141_299_43 or (k141_299_42 and k141_299_43)

11. Valine-pyruvate aminotransferase, EC 2.6.1.66
   3-Methyl-2-oxobutanoate + L-Alanine <-> Pyruvate + L-Valine  (cytosol)
   Genes: k141_111_111 or k141_794_32

12. Acetolactate synthase, EC 2.2.1.6
   H+ + 2 Pyruvate -> (S)-2-Acetolactate + CO2  (cytosol)
   Genes: k141_111_13 or k141_274_140 or k141_274_144 or k141_681_224 or k141_681_87 or k141_85_28 or (k141_274_143 and k141_274_144) or (k141_85_28 and k141_85_29)

13. Ketol-acid reductoisomerase (2,3-dihydroxy-3-methylbutanoate), EC 1.1.1.383, 1.1.1.86
   (R)-2,3-Dihydroxy-3-methylbutanoate + Nicotinamide adenine dinucleotide phosphate <-> (S)-2-Acetolactate + H+ + Nicotinamide adenine dinucleotide phosphate - reduced  (cytosol)
   Genes: k141_274_138

14. 3-hydroxyisobutyryl-CoA hydrolase, EC 3.1.2.4
   (S)-3-Hydroxyisobutyryl-CoA + H2O -> 3-Hydroxy-2-methylpropanoate + Coenzyme A + H+  (cytosol)
   Genes: k141_208_18

15. Acyl CoA dehydrogenase  isobutyryl CoA, EC 1.3.99.2
   2 Isobutyryl-CoA + O2 -> 2 2-Methylprop-2-enoyl-CoA + 2 H2O  (cytosol)
   Genes: k141_2_60 or k141_436_34

16. Dihydroxy-acid dehydratase (2,3-dihydroxy-3-methylbutanoate), EC 4.2.1.9
   (R)-2,3-Dihydroxy-3-methylbutanoate -> 3-Methyl-2-oxobutanoate + H2O  (cytosol)
   Genes: k141_274_141

17. IBHH
   2 methylbutyraldehyde + Nicotinamide adenine dinucleotide - reduced <-> H+ + Isobutanol + Nicotinamide adenine dinucleotide  (cytosol)
   Genes: k141_1016_65 or k141_645_240

18. 3-isopropylmalate dehydrogenase, EC 1.1.1.85
   3-Carboxy-2-hydroxy-4-methylpentanoate + Nicotinamide adenine dinucleotide -> 3-Carboxy-4-methyl-2-oxopentanoate + H+ + Nicotinamide adenine dinucleotide - reduced  (cytosol)
   Genes: k141_299_44 or k141_681_178

19. 2-Oxo-4-methyl-3-carboxypentanoate decarboxylation, EC 1.1.1.85
   3-Carboxy-4-methyl-2-oxopentanoate + H+ -> 4-Methyl-2-oxopentanoate + CO2  (cytosol)
   Genes: k141_299_44 or k141_609_2 or k141_681_178 (can also be spontaneous)

20. 3-isopropylmalate dehydratase, EC 4.2.1.33
   3-Carboxy-2-hydroxy-4-methylpentanoate <-> 2-Isopropylmaleate + H2O  (cytosol)
   Genes: k141_299_42 or k141_299_43 or (k141_299_42 and k141_299_43)

21. Isovaleryl CoA synthetase
   3-Methylbutanoic acid + ATP + Coenzyme A -> AMP + Isovaleryl-CoA + Diphosphate  (cytosol)
   Genes: k141_2_66

22. MB2CFO
   Flavin adenine dinucleotide oxidized + 2-methylbutanoyl-CoA -> Trans-2-Methylbut-2-enoyl-CoA + Flavin adenine dinucleotide reduced + 4 H+  (cytosol)
   Genes: k141_2_60

23. Methylmalonate semialdehyde dehydrogenase, EC 1.2.1.27
   2-Methyl-3-oxopropanoate + Coenzyme A + Nicotinamide adenine dinucleotide -> CO2 + Nicotinamide adenine dinucleotide - reduced + Propanoyl-CoA  (cytosol)
   Genes: k141_645_109

24. L-threonine deaminase, EC 4.3.1.19
   L-Threonine -> 2-Oxobutanoate + Ammonium  (cytosol)
   Genes: k141_1016_78 or k141_274_140 or k141_645_118 or k141_789_61 or k141_85_28

25. Isoleucine biosynthesi step i
   2-Oxobutanoate + Hydroxy ethyl Thiamin diphosphate -> (S)-2-Aceto-2-hydroxybutanoate + Thiamine diphosphate  (cytosol)
   Genes: k141_274_144 or (k141_274_143 and k141_274_144) or (k141_85_28 and k141_85_29)

Genes: k141_1016_9, k141_208_18, k141_111_13, k141_274_144, k141_681_224, k141_681_87, k141_85_28, k141_274_143, k141_85_29, k141_274_140, k141_2_60, k141_436_34, k141_274_141, k141_1016_65, k141_645_240, k141_274_142, k141_609_2, k141_299_44, k141_681_178, k141_299_42, k141_299_43, k141_299_45, k141_967_1, k141_2_66, k141_274_138, k141_681_206, k141_2_169, k141_645_109, k141_1016_78, k141_645_118, k141_789_61, k141_1132_2, k141_111_111, k141_794_32